Phenylalanine metabolism in Neisseria gonorrhoeae TCDC-NG08107
Subsystem of 940296.3 (emmamglass/PATHGENN), a genome-scale metabolic model of Neisseria gonorrhoeae TCDC-NG08107. It holds 5 reactions and 7 genes.
The model file names no subsystems; reactions are grouped by the subsystem or pathway that their identifiers have in BiGG, VMH, KEGG or MetaCyc, so a group may be only a fragment of its pathway.
Gene identifiers with a prefix, such as ngk:NGK_1554, appear to be sequence matches in KEGG and can belong to other species.

1. Phenylalanine Transaminase, EC 2.6.1.1, 2.6.1.5, 2.6.1.57
   Phenylpyruvate + L-Glutamate <-> L-Phenylalanine + 2-Oxoglutarate  (cytosol)
   Genes: ngk:NGK_1554 or ngk:NGK_1713 or ngo:NGO1241

2. 2,3-Dehydroadipyl-Coa Hydratase, EC 4.2.1.17
   (3S)-3-Hydroxyadipyl-CoA <-> 5-Carboxy-2-pentenoyl-CoA + H2O  (cytosol)
   Genes: dex:HWD60_13890

3. 2-phenylacetamide amidohydrolase, EC 3.5.1.4
   2-Phenylacetamide + H2O + H+ <-> PACT + NH3  (cytosol)
   Genes: vei:Veis_0353

4. Phenylacetate-Coa Ligase, EC 6.2.1.30
   ATP + CoA + PACT -> Phenylacetyl-CoA + PPi + AMP + 2 H+  (cytosol)
   Genes: dwd:DSCW_47150

5. Caffeoyl-CoA O-methyltransferase, EC 2.1.1.104
   Caffeoyl-CoA + S-Adenosyl-L-methionine <-> Feruloyl-CoA + S-Adenosyl-homocysteine + H+  (cytosol)
   Genes: npu:Npun_R3683

Genes: ngk:NGK_1554, ngk:NGK_1713, ngo:NGO1241, dex:HWD60_13890, vei:Veis_0353, npu:Npun_R3683, dwd:DSCW_47150